Monobactam biosynthesis - Salmonella enterica subsp. enterica serovar Typhimurium D23580
KEGG pathway sev00261
Organism: Salmonella enterica subsp. enterica serovar Typhimurium D23580 (Prokaryotes > Bacteria > Enterobacteria > Salmonella)
Genes are placed on KEGG's reference pathway by orthology. The organism may not use every step.
Only part of this genome's gene assignments is listed here.
Class: Metabolism > Biosynthesis of other secondary metabolites

Reactions
L-Aspartate => 4-Phospho-L-aspartate. ATP + L-Aspartate <=> ADP + 4-Phospho-L-aspartate (R00480, EC 2.7.2.4). Catalysed by aspartate kinase: STMMW_41691; bifunctional aspartokinase / homoserine dehydrogenase 1: STMMW_00011; bifunctional aspartokinase / homoserine dehydrogenase 2: STMMW_40661.
Sulfate => Adenylyl sulfate. ATP + Sulfate <=> Diphosphate + Adenylyl sulfate (R00529, EC 2.7.7.4). Catalysed by sulfate adenylyltransferase subunit 1: STMMW_28971; sulfate adenylyltransferase subunit 2: STMMW_28981.
Pyruvate + L-Aspartate 4-semialdehyde => (2S,4S)-4-Hydroxy-2,3,4,5-tetrahydrodipicolinate. L-Aspartate 4-semialdehyde + Pyruvate <=> (2S,4S)-4-Hydroxy-2,3,4,5-tetrahydrodipicolinate + H2O (R10147, EC 4.3.3.7). Catalysed by 4-hydroxy-tetrahydrodipicolinate synthase: STMMW_25071.
(2S,4S)-4-Hydroxy-2,3,4,5-tetrahydrodipicolinate => 2,3,4,5-Tetrahydrodipicolinate. 2,3,4,5-Tetrahydrodipicolinate + NAD+ + H2O <=> (2S,4S)-4-Hydroxy-2,3,4,5-tetrahydrodipicolinate + NADH + H+ (R04198, EC 1.17.1.8). Catalysed by 4-hydroxy-tetrahydrodipicolinate reductase: STMMW_00651.
(2S,4S)-4-Hydroxy-2,3,4,5-tetrahydrodipicolinate => 2,3,4,5-Tetrahydrodipicolinate. 2,3,4,5-Tetrahydrodipicolinate + NADP+ + H2O <=> (2S,4S)-4-Hydroxy-2,3,4,5-tetrahydrodipicolinate + NADPH + H+ (R04199, EC 1.17.1.8). Catalysed by 4-hydroxy-tetrahydrodipicolinate reductase: STMMW_00651.

Other genes on the map
STMMW_35281: aspartate-semialdehyde dehydrogenase [K00133; EC 1.2.1.11]
